Gut microbiome atlas model msp_1052: Phenylalanine metabolism
Organism: Bacteroidales bacterium 52 46 (metagenomic species pangenome msp_1052)
3 reactions.
The model file names no subsystems; reactions are grouped by the subsystem or pathway that their identifiers have in BiGG, VMH, KEGG or MetaCyc, so a group may be only a fragment of its pathway.

reaction | equation | compartment | EC | gene rule | PMID
L-Phenylalanine:2-oxoglutarate aminotransferase | 2-Oxoglutarate + L-Phenylalanine <=> L-Glutamate + Phenylpyruvate | cytosol | 2.6.1.1, 2.6.1.1, 2.6.1.9, 2.6.1.5, 2.6.1.57, 2.6.1.58, 2.6.1.9 | - | -
S-Adenosyl-L-methionine:caffeoyl-CoA 3-O-methyltransferase | S-Adenosyl-L-methionine + Caffeoyl-CoA => S-Adenosyl-homocysteine + H+ + Feruloyl-CoA | cytosol | 2.1.1.104 | - | -
Phenylpropanoate:NAD+ delta2-oxidoreductase | NADH + H+ + (E)-Cinnamate => NAD + Phenylpropanoate | cytosol | 1.3.1.31 | - | -